Pyruvate metabolism in Streptococcus pyogenes serotype M12 (strain MGAS2096)
Subsystem of Path2Models BMID000000141483, a genome-scale metabolic model of Streptococcus pyogenes serotype M12 (strain MGAS2096). It holds 33 reactions and 49 genes.
The model assigns no subsystems; reactions are grouped by the KEGG pathway of their KEGG reaction, so a group may be only a fragment of its pathway. Arrows are two-way because the pipeline did not curate directions.

1. Acetyl-CoA:acetyl-CoA C-acetyltransferase, EC 2.3.1.16, 2.3.1.9
   CoA + acetoacetyl-CoA(4-) ⇌ 2 acetyl-CoA(4-)  (intracellular)
   Genes: MGAS2096_Spy0123 or MGAS2096_Spy0451 or MGAS2096_Spy1365
   KEGG R00238

2. acetyl-CoA:enzyme N6-(dihydrolipoyl)lysine S-acetyltransferase, EC 2.3.1.12
   dihydrolipoylprotein + acetyl-CoA(4-) ⇌ CoA + [Dihydrolipoyllysine-residue acetyltransferase] S-acetyldihydrolipoyllysine  (intracellular)
   Genes: MGAS2096_Spy0826 or MGAS2096_Spy0824 or MGAS2096_Spy0825 or MGAS2096_Spy0828
   KEGG R02569

3. R03270, EC 1.2.4.1
   H(+) + [Dihydrolipoyllysine-residue acetyltransferase] S-acetyldihydrolipoyllysine + Thiamine diphosphate ⇌ 2-Hydroxyethyl-ThPP + Enzyme N6-(lipoyl)lysine  (intracellular)
   Genes: MGAS2096_Spy0824 or MGAS2096_Spy0825 or MGAS2096_Spy0826 or MGAS2096_Spy0828
   KEGG R03270

4. pyruvate:thiamin diphosphate acetaldehydetransferase (decarboxylating), EC 1.2.4.1, 2.2.1.6, 4.1.1.1
   H(+) + H(+) + pyruvate + Thiamine diphosphate ⇌ CO(2) + 2-Hydroxyethyl-ThPP  (intracellular)
   Genes: MGAS2096_Spy0824 or MGAS2096_Spy0825 or MGAS2096_Spy0826 or MGAS2096_Spy0828 or MetaCyc_GH2N_880_MONOMER or MetaCyc_GH2N_881_MONOMER
   KEGG R00014

5. phosphate:oxaloacetate carboxy-lyase (adding phosphate;phosphoenolpyruvate-forming), EC 4.1.1.31
   H(+) + oxaloacetate + phosphate ⇌ CO(2) + H2O + phosphoenolpyruvate  (intracellular)
   Genes: MGAS2096_Spy0516
   KEGG R00345

6. oxaloacetate carboxy-lyase (pyruvate-forming), EC 1.1.1.38, 1.1.1.40, 4.1.1.-, 4.1.1.3
   H(+) + oxaloacetate ⇌ CO(2) + pyruvate  (intracellular)
   Genes: MGAS2096_Spy0967 or MGAS2096_Spy0968 or MetaCyc_GH2N_1023_MONOMER or MetaCyc_GH2N_1024_MONOMER
   KEGG R00217, R00219

7. (S)-malate:NAD+ oxidoreductase (decarboxylating), EC 1.1.1.38, 1.1.1.39, 1.1.1.40, 4.1.1.3
   NAD(+) + (S)-malate ⇌ NADH(2-) + CO(2) + pyruvate  (intracellular)
   Genes: MGAS2096_Spy0908 or MetaCyc_GH2N_964_MONOMER
   KEGG R00214

8. (S)-Malate:NADP+ oxidoreductase(oxaloacetate-decarboxylating), EC 1.1.1.38, 1.1.1.39, 1.1.1.40, 4.1.1.3
   CO(2) + pyruvate + NADPH ⇌ NADP(+) + (S)-malate  (intracellular)
   Genes: MGAS2096_Spy0908
   KEGG R00216

9. (S)-Lactate:oxaloacetate oxidoreductase, EC 1.1.99.7
   pyruvate + (S)-malate ⇌ (S)-lactate + oxaloacetate  (intracellular)
   Genes: MGAS2096_Spy0947
   KEGG R01447

10. (S)-Lactate:NAD+ oxidoreductase, EC 1.1.1.27
   H(+) + NADH(2-) + pyruvate ⇌ (S)-lactate + NAD(+)  (intracellular)
   Genes: MGAS2096_Spy0947 or MetaCyc_GH2N_1003_MONOMER
   KEGG R00703

11. (S)-Lactate:ferricytochrome-c 2-oxidoreductase, EC 1.1.2.3
   2 H(+) + pyruvate + 2 ferrocytochrome c ⇌ (S)-lactate + 2 ferricytochrome c  (intracellular)
   Genes: MGAS2096_Spy0947
   KEGG R00196

12. enzyme N6-(dihydrolipoyl)lysine:NAD+ oxidoreductase, EC 1.8.1.4
   H(+) + NADH(2-) + Enzyme N6-(lipoyl)lysine ⇌ dihydrolipoylprotein + NAD(+)  (intracellular)
   Genes: MGAS2096_Spy0828 or MGAS2096_Spy0824 or MGAS2096_Spy0825 or MGAS2096_Spy0826
   KEGG R07618

13. acetaldehyde:NAD+ oxidoreductase (CoA-acetylating), EC 1.2.1.10
   H(+) + NADH(2-) + acetyl-CoA(4-) ⇌ CoA + acetaldehyde + NAD(+)  (intracellular)
   Genes: MGAS2096_Spy0041 or MetaCyc_GH2N_73_MONOMER
   KEGG R00228

14. (R)-Lactate:NAD+ oxidoreductase, EC 1.1.1.28
   H(+) + NADH(2-) + pyruvate ⇌ (R)-lactate + NAD(+)  (intracellular)
   Genes: MGAS2096_Spy0963 or MetaCyc_GH2N_1019_MONOMER
   KEGG R00704

15. (R)-S-Lactoylglutathione hydrolase, EC 3.1.2.6
   H(+) + (R)-lactate + glutathione ⇌ (R)-S-lactoylglutathionate(1-) + H2O  (intracellular)
   Genes: MGAS2096_Spy0545 or MetaCyc_GH2N_597_MONOMER
   KEGG R01736

16. (R)-S-Lactoylglutathione methylglyoxal-lyase (isomerizing), EC 4.4.1.5
   methylglyoxal + glutathione ⇌ (R)-S-lactoylglutathionate(1-)  (intracellular)
   Genes: MGAS2096_Spy0440 or MetaCyc_GH2N_492_MONOMER
   KEGG R02530

17. (S)-malate:NAD+ oxidoreductase, EC 1.1.1.299, 1.1.1.37, 1.1.1.38
   H(+) + NADH(2-) + oxaloacetate ⇌ NAD(+) + (S)-malate  (intracellular)
   Genes: MetaCyc_GH2N_1003_MONOMER
   KEGG R00342

18. (S)-malate hydro-lyase (fumarate-forming), EC 4.2.1.2
   H2O + fumarate(2-) ⇌ (S)-malate  (intracellular)
   Genes: MetaCyc_GH2N_67_MONOMER
   KEGG R01082

19. ATP:oxaloacetate carboxy-lyase (transphosphorylating;phosphoenolpyruvate-forming), EC 4.1.1.49
   CO(2) + ADP + phosphoenolpyruvate ⇌ ATP + oxaloacetate  (intracellular)
   Genes: MGAS2096_Spy0516
   KEGG R00341

20. GTP:oxaloacetate carboxy-lyase (adding GTP;phosphoenolpyruvate-forming), EC 4.1.1.32
   H(+) + oxaloacetate + GTP ⇌ CO(2) + GDP(2-) + phosphoenolpyruvate  (intracellular)
   Genes: MGAS2096_Spy0516
   KEGG R00431

21. pyruvate:ferredoxin 2-oxidoreductase (CoA-acetylating), EC 1.2.7.-, 1.2.7.1
   H(+) + CO(2) + reduced ferredoxin + acetyl-CoA(4-) ⇌ CoA + oxidized ferredoxin + pyruvate  (intracellular)
   Genes: MGAS2096_Spy0824 or MGAS2096_Spy0825 or MGAS2096_Spy0826 or MGAS2096_Spy0828 or MGAS2096_Spy1594 or MGAS2096_Spy1777
   KEGG R01196

22. ATP:pyruvate 2-O-phosphotransferase, EC 2.7.1.40
   pyruvate + ATP ⇌ H(+) + ADP + phosphoenolpyruvate  (intracellular)
   Genes: MGAS2096_Spy1048 or MGAS2096_Spy0741 or MGAS2096_Spy0847 or MGAS2096_Spy0848 or MetaCyc_GH2N_1104_MONOMER
   KEGG R00200

23. ATP:pyruvate,phosphate phosphotransferase, EC 2.7.9.1
   pyruvate + ATP + phosphate ⇌ H(+) + diphosphate(3-) + AMP + phosphoenolpyruvate  (intracellular)
   Genes: MGAS2096_Spy1537 or MetaCyc_GH2N_1606_MONOMER
   KEGG R00206

24. NTP:pyruvate O2-phosphotransferase, EC 2.7.1.40
   pyruvate + ribonucleoside triphosphate ⇌ ribonucleoside diphosphate + phosphoenolpyruvate  (intracellular)
   Genes: MGAS2096_Spy1048
   KEGG R02320

25. ITP:oxaloacetate carboxy-lyase (adding ITP; phosphoenolpyruvate-forming), EC 4.1.1.32, 4.1.1.49
   H(+) + CO(2) + phosphoenolpyruvate + IDP ⇌ ITP(3-) + oxaloacetate  (intracellular)
   Genes: MGAS2096_Spy0516
   KEGG R00726

26. Pyruvate:carbon-dioxide ligase (ADP-forming), EC 6.4.1.1
   pyruvate + ATP + bicarbonate ⇌ H(+) + oxaloacetate + ADP + phosphate  (intracellular)
   Genes: MGAS2096_Spy0967 or MGAS2096_Spy0968
   KEGG R00344

27. ATP:pyruvate,water phosphotransferase, EC 2.7.9.2
   H2O + pyruvate + ATP ⇌ 2 H(+) + AMP + phosphoenolpyruvate + phosphate  (intracellular)
   Genes: MGAS2096_Spy1048
   KEGG R00199

28. diphosphate:acetate phosphotransferase, EC 2.7.2.12
   acetyl phosphate(2-) + phosphate ⇌ diphosphate(3-) + acetate  (intracellular)
   Genes: MGAS2096_Spy0097
   KEGG R00320

29. ATP:acetate phosphotransferase, EC 2.7.2.1, 2.7.2.15
   acetyl phosphate(2-) + ADP ⇌ acetate + ATP  (intracellular)
   Genes: MGAS2096_Spy0097 or MetaCyc_GH2N_1376_MONOMER or MetaCyc_GH2N_144_MONOMER
   KEGG R00315

30. Acetyl phosphate phosphohydrolase, EC 3.6.1.7
   H2O + acetyl phosphate(2-) ⇌ H(+) + acetate + phosphate  (intracellular)
   Genes: MGAS2096_Spy0314
   KEGG R00317

31. Acetyl-CoA:formate C-acetyltransferase, EC 1.97.1.4, 2.3.1.54
   CoA + pyruvate ⇌ acetyl-CoA(4-) + formate  (intracellular)
   Genes: MGAS2096_Spy1594 or MGAS2096_Spy1777 or MGAS2096_Spy0824 or MGAS2096_Spy0825 or MGAS2096_Spy0826 or MGAS2096_Spy0828 or MetaCyc_GH2N_1663_MONOMER or MetaCyc_GH2N_1854_MONOMER
   KEGG R00212

32. acetyl-CoA:phosphate acetyltransferase, EC 2.3.1.8
   CoA + acetyl phosphate(2-) ⇌ acetyl-CoA(4-) + phosphate  (intracellular)
   Genes: MGAS2096_Spy0926 or MetaCyc_GH2N_982_MONOMER
   KEGG R00230

33. Acetyl-CoA:carbon-dioxide ligase (ADP-forming), EC 6.4.1.2
   H(+) + malonyl-CoA(5-) + ADP + phosphate ⇌ acetyl-CoA(4-) + ATP + bicarbonate  (intracellular)
   Genes: MGAS2096_Spy1511 or MGAS2096_Spy1512 or MGAS2096_Spy1513 or MGAS2096_Spy1515 or MGAS2096_Spy1516
   KEGG R00742

Genes: MGAS2096_Spy0824, MGAS2096_Spy0825, MGAS2096_Spy0826, MGAS2096_Spy0828, MetaCyc_GH2N_880_MONOMER, MetaCyc_GH2N_881_MONOMER, MGAS2096_Spy0947, MetaCyc_GH2N_1003_MONOMER, MGAS2096_Spy1048, MGAS2096_Spy0741, MGAS2096_Spy0847, MGAS2096_Spy0848, MetaCyc_GH2N_1104_MONOMER, MGAS2096_Spy0123, MGAS2096_Spy0451, MGAS2096_Spy1365, MGAS2096_Spy0041, MetaCyc_GH2N_73_MONOMER, MGAS2096_Spy0926, MetaCyc_GH2N_982_MONOMER, MGAS2096_Spy0097, MetaCyc_GH2N_1376_MONOMER, MetaCyc_GH2N_144_MONOMER, MGAS2096_Spy0516, MGAS2096_Spy1537, MetaCyc_GH2N_1606_MONOMER, MGAS2096_Spy0440, MetaCyc_GH2N_492_MONOMER, MGAS2096_Spy0963, MetaCyc_GH2N_1019_MONOMER, MGAS2096_Spy0545, MetaCyc_GH2N_597_MONOMER, MGAS2096_Spy0967, MGAS2096_Spy0968, MetaCyc_GH2N_1023_MONOMER, MetaCyc_GH2N_1024_MONOMER, MGAS2096_Spy0908, MetaCyc_GH2N_964_MONOMER, MGAS2096_Spy1594, MGAS2096_Spy1777, MetaCyc_GH2N_1663_MONOMER, MetaCyc_GH2N_1854_MONOMER, MGAS2096_Spy1511, MGAS2096_Spy1512, MGAS2096_Spy1513, MGAS2096_Spy1515, MGAS2096_Spy1516, MGAS2096_Spy0314, MetaCyc_GH2N_67_MONOMER